2702.92 (emmamglass/Gardnerella_Pangenome): Riboflavin metabolism
Organism: Gardnerella vaginalis
4 reactions and 3 genes.
The model file names no subsystems; reactions are grouped by the subsystem or pathway that their identifiers have in BiGG, VMH, KEGG or MetaCyc, so a group may be only a fragment of its pathway.
Gene identifiers with a prefix, such as clt:CM240_0372, appear to be sequence matches in KEGG and can belong to other species.

reaction | equation | compartment | EC | gene rule | PMID
rxn31834_c: 5-amino-6-(5-phosphoribitylamino)uracil phosphatase | H2O + 5-Amino-6--5-phosphoribitylaminouracil → 4--1-D-Ribitylamino-5-aminouracil + Phosphate | cytosol | 3.1.3.-, 3.1.3.104 | clt:CM240_0372 | -
rxn32424_c: ATP:riboflavin 5'-phosphotransferase | Riboflavin + ATP ⇌ ADP + FMN | cytosol | 2.7.1.26 | gvg:HMPREF0421_20346 or sbr:SY1_23010 | -
rxn33129_c: ATP:FMN adenylyltransferase | ATP + FMN → FAD + PPi | cytosol | 2.7.7.2 | gvg:HMPREF0421_20346 or sbr:SY1_23010 | -
rxn00121_c: FAD nucleotidohydrolase | FAD + H2O → FMN + AMP + 2 H+ | cytosol | 3.6.1.18, 3.6.1.9 | - | -